Pyruvate metabolism in Acinetobacter baumannii TYTH 1
Subsystem of AGORA2 Acinetobacter baumannii TYTH 1, a genome-scale metabolic model of Acinetobacter baumannii TYTH 1, version 2.01. It holds 18 reactions and 31 genes.

1. aldehyde dehydrogenase (aminoacetaldehyde, nad[c]) (AACGLYDH), EC 1.2.1.3
   Aminoacetaldehyde + H2O + NAD+ ⇌ Glycine + 2 H+ + NADH  (cytosol)
   Genes: M3Q_RS14955 or M3Q_RS12870 or M3Q_RS11570 or M3Q_RS13385 or M3Q_RS06410 or M3Q_RS08755 or M3Q_RS14530 or M3Q_RS03580
   MetaNetX MNXR27865

2. acetate kinase (ACKr), EC 2.7.2.1
   Acetate + ATP ⇌ Acetyl phosphate + ADP  (cytosol)
   Genes: M3Q_RS03750
   MetaNetX MNXR390

3. phosphotransacetylase (PTAr), EC 2.3.1.8
   Acetyl-CoA + phosphate ⇌ Acetyl phosphate + CoA  (cytosol)
   Genes: M3Q_RS03745
   MetaNetX MNXR4502

4. 2-Oxogluterate synthase (AKGS), EC 1.2.4.2, 1.8.1.4, 2.3.1.61
   CO2 + NADH + Succinyl-CoA → 2-Oxoglutarate + CoA + NAD+  (cytosol)
   Genes: M3Q_RS16100 or (M3Q_RS16090 or M3Q_RS16765) or (M3Q_RS16095 or M3Q_RS16770)
   MetaNetX MNXR595

5. alcohol dehydrogenase (glycerol) (ALCD19), EC 1.1.1.1
   D-Glyceraldehyde + H+ + NADH ⇌ Glycerol + NAD+  (cytosol)
   Genes: M3Q_RS16175 or M3Q_RS12605 or M3Q_RS02045 or M3Q_RS11275 or M3Q_RS00880 or M3Q_RS12855 or M3Q_RS14475
   MetaNetX MNXR68334

6. L-Lactate dehydrogenase, irreversible (L_LACD)
   2 Ferricytochrome c + L-lactate → 2 Ferrocytochrome C + 2 H+ + Pyruvate  (cytosol)
   Genes: M3Q_RS01545

7. D-Lactate Dehydrogenase (LDH_D), EC 1.1.1.28
   D-lactate + NAD+ ⇌ H+ + NADH + Pyruvate  (cytosol)
   Genes: M3Q_RS01550
   Rhea 16372; KEGG R00704; MetaNetX MNXR101037

8. pyruvate decarboxylase (PYRDC), EC 4.1.1.1
   H+ + Pyruvate → Acetaldehyde + CO2  (cytosol)
   Genes: M3Q_RS14945
   MetaNetX MNXR4550

9. acetaldehyde dehydrogenase (acetylating) (ACALD), EC 1.2.1.10
   Acetaldehyde + CoA + NAD+ ⇌ Acetyl-CoA + H+ + NADH  (cytosol)
   MetaNetX MNXR353

10. Acetyl-CoA:carbon-dioxide ligase (ADP-forming) (ACCOACL), EC 6.4.1.2
   Acetyl-CoA + Carboxybiotin-carboxyl-carrier protein → Holocarboxylase (biotin covalent bound to Lys residue of apoC) + Malonyl-CoA  (cytosol)
   Genes: M3Q_RS16965 and M3Q_RS04340
   MetaNetX MNXR48676

11. L-Lactate dehydrogenase (ubiquinone) (L_LACD2), EC 1.1.2.3
   L-lactate + Ubiquinone-8 → Pyruvate + Ubiquinol-8  (cytosol)
   Genes: M3Q_RS01545
   MetaNetX MNXR55668

12. L-Lactate dehydrogenase (menaquinone) (L_LACD3), EC 1.1.2.3
   L-lactate + Menaquinone 8 → Menaquinol 8 + Pyruvate  (cytosol)
   Genes: M3Q_RS01545
   MetaNetX MNXR69304

13. Malic Enzyme (NADP) (ME2), EC 1.1.1.40
   L-malate + NADP+ → CO2 + NADPH + Pyruvate  (cytosol)
   Genes: M3Q_RS14180
   Rhea 18256; KEGG R00216; MetaNetX MNXR101443

14. phosphoenolpyruvate carboxylase, reversible (PPCr), EC 4.1.1.31
   H+ + Oxaloacetate + phosphate ⇌ CO2 + H2O + Phosphoenolpyruvate  (cytosol)
   Genes: M3Q_RS00950
   MetaNetX MNXR4381

15. D-Lactate dehydrogenase irreversible (D_LACD), EC 1.1.2.4, 1.1.2.5
   2 Ferricytochrome c + D-lactate → 2 Ferrocytochrome C + 2 H+ + Pyruvate  (cytosol)
   Genes: M3Q_RS01550
   MetaNetX MNXR68632

16. Hydroxyacylglutathione Hydrolase (GLYOX), EC 3.1.2.6
   H2O + (R)-S-lactoylglutathionate(1-) → Reduced glutathione + H+ + D-lactate  (cytosol)
   Genes: M3Q_RS13325
   Rhea 25248; KEGG R01736; MetaNetX MNXR100353

17. Lactoylglutathione Lyase (LGTHL), EC 4.4.1.5
   Reduced glutathione + methylglyoxal → (R)-S-lactoylglutathionate(1-)  (cytosol)
   Genes: M3Q_RS14835
   Rhea 19072; KEGG R02530; MetaNetX MNXR100355

18. D-lactate dehydrogenase (LDH_D2), EC 1.1.2.4
   D-lactate + Ubiquinone-8 → Pyruvate + Ubiquinol-8  (cytosol)
   Genes: M3Q_RS01550
   MetaNetX MNXR69308